Glutathione metabolism in [Clostridium] sp. CAG:58 (metagenomic species pangenome msp_0129)
Subsystem of Gut microbiome atlas model msp_0129, a genome-scale metabolic model of [Clostridium] sp. CAG:58 (metagenomic species pangenome msp_0129). It holds 7 reactions.
The model file names no subsystems; reactions are grouped by the subsystem or pathway that their identifiers have in BiGG, VMH, KEGG or MetaCyc, so a group may be only a fragment of its pathway.

1. Isocitrate:NADP+ oxidoreductase (decarboxylating), EC 1.1.1.42
   NADP + Isocitrate → NADPH + CO2 + 2-Oxoglutarate  (cytosol)

2. glutathione hydralase (periplasmic), EC 2.3.2.2, 3.4.11.4
   H2O + GSH ⇌ L-Glutamate + Cys-Gly  (cytosol)

3. membrane alanyl aminopeptidase, EC 3.4.11.2, 3.4.11.1, 3.4.11.23, 3.4.13.3
   H2O + Cys-Gly ⇌ Glycine + L-Cysteine  (cytosol)

4. (5-Glutamyl)-peptide:amino-acid 5-glutamyltransferase, EC 2.3.2.2
   GSH + L-Amino acid ⇌ Cys-Gly + (5-L-Glutamyl)-L-amino acid  (cytosol)

5. S-adenosylmethioninamine:cadaverine 3-aminopropyltransferase, EC 2.5.1.16
   S-Adenosylmethioninamine + Cadaverine → H+ + 5-Methylthioadenosine + Aminopropylcadaverine  (cytosol)

6. 2'-deoxyribonucleoside-diphosphate:tryparedoxin-disulfide, EC 1.17.4.1
   H2O + 2'-Deoxyribonucleoside diphosphate + Tryparedoxin disulfide → 2 H+ + Ribonucleoside diphosphate + Tryparedoxin  (cytosol)

7. 2'-deoxyribonucleoside-diphosphate:trypanothione-disulfide, EC 1.17.4.1
   TSH + Ribonucleoside diphosphate → H2O + TSST + 2'-Deoxyribonucleoside diphosphate  (cytosol)